One subsystem of AGORA2 Bacillus mycoides VDM019, a genome-scale metabolic model of Bacillus mycoides VDM019, version 2.01: 6 reactions and 5 genes.

reaction | equation | compartment | EC | gene rule | PMID
carbamate hydro-lyase | Cyanate + H2O → Carbamate | cytosol | 4.2.1.104 | IKK_RS25710 or WP_001081567.1 | -
carbamate hydro-lyase | Carbamate + 2 H+ ⇌ CO2 + Ammonium | cytosol | 4.2.1.104 | WP_001081567.1 or IKK_RS25710 | -
Cyanate C-N-lyase | Cyanate + H+ + Bicarbonate ⇌ Carbamate + CO2 | cytosol | - | WP_001081567.1 or IKK_RS25710 | -
NADH:hydroxylamine oxidoreductase | H2O + NAD+ + Ammonium ⇌ 2 H+ + Hydroxylamine + NADH | cytosol | - | IKK_RS15705 or WP_016127353.1 | -
nitric oxide dioxygenase | NADH + 2 Nitric oxide + 2 O2 → H+ + NAD+ + 2 Nitrate | cytosol | 1.14.12.17 | 1053246.3.1316_88.peg | -
nitric oxide dioxygenase | NADPH + 2 Nitric oxide + 2 O2 → H+ + NADP+ + 2 Nitrate | cytosol | 1.14.12.17 | 1053246.3.1316_88.peg | -

Subsystem: Nitrogen metabolism